One subsystem of Generated by homology with MetaCyc database (JunGeng/Microbiota-D3), a genome-scale metabolic model of Limosilactobacillus fermentum IFO 3956: 5 reactions and 5 genes.

reaction | equation | compartment | EC | gene rule | PMID
phosphohexose isomerase;phosphoglucose isomerase;glucose-6-phosphate isomerase;Glucose-6-phosphate isomerase;glucose 6-phosphate isomerase | D-glucose-6-phosphate <=> beta-D-fructofuranose 6-phosphate | system | 5.3.1.9 | WP_012391714.1 or WP_041807694.1 | -
glutamine:fructose-6-phosphate amidotransferase;D-glucosamine-6-phosphate synthase;glutaminemdashfructose-6-phosphate transaminase;glucosamine:fructose-6-phosphate aminotransferase;L-glutaminemdashD-fructose-6-phosphate aminotransferase;glucosamine-fructose-6-phosphate aminotransferase | beta-D-fructofuranose 6-phosphate + L-glutamine <=> D-Glucosamine phosphate + L-glutamate | system | 2.6.1.16 | WP_012390884.1 | -
phosphoglucosamine mutase | D-Glucosamine phosphate <=> alpha-D-glucosamine 1-phosphate | system | 5.4.2.10 | WP_012390883.1 | -
glucosamine-1-phosphate N-acetyltransferase;glucosamine-1-phosphate acetyltransferase | acetyl-CoA + alpha-D-glucosamine 1-phosphate => CoA + N-acetyl-alpha-D-glucosamine 1-phosphate + H+ | system | 2.3.1.157 | WP_012390797.1 | -
UDP-N-acetylglucosamine pyrophosphorylase;N-acetylglucosamine-1-phosphate uridylyltransferase;N-acetylglucosamine-1-phosphate uridyltransferase;UDP-N-acetylglucosamine diphosphorylase | N-acetyl-alpha-D-glucosamine 1-phosphate + H+ + UTP => diphosphate + UDP-N-acetyl-alpha-D-glucosamine | system | 2.7.7.23 | WP_012390797.1 | -

Genes: WP_012390884.1, WP_012390883.1, WP_012390797.1, WP_012391714.1, WP_041807694.1

Subsystem: UDP-N-acetyl-D-glucosamine biosynthesis I